SI3_iJN1411final_flux_w_rhamnolipid_biosynthesis (liaochen1988/Source_code_for_Pseudomonas_Metabolomics_Paper): Alternate Carbon, Ascorbate and Aldarate Metabolism
Organism: Pseudomonas putida KT2440
5 reactions and 5 genes.
The model file names no subsystems; reactions are grouped by the subsystem or pathway that their identifiers have in BiGG, VMH, KEGG or MetaCyc, so a group may be only a fragment of its pathway.

1. 5 dehydro 4 deoxyglucarate dehydratase decarboxylating (5DH4DGLCD), EC 4.2.1.41
   5 Dehydro 4 deoxy D glucarate + H -> 2 5 Dioxopentanoate + CO2 + H2O  (cytosol)
   Genes: PP_3599

2. ketoglutarate semialdehyde dehydrogenase (DOPDH), EC 1.2.1.26
   2 5 Dioxopentanoate + H2O + Nicotinamide adenine dinucleotide phosphate <-> 2 Oxoglutarate + 2 H + Nicotinamide adenine dinucleotide phosphate reduced  (cytosol)
   Genes: PP_3602 or PP_1256

3. 2 5 diketo D gluconate reductase (DKGLCNR3)
   2 5 diketo D gluconate + H + Nicotinamide adenine dinucleotide phosphate reduced -> 2 Dehydro D gluconate + Nicotinamide adenine dinucleotide phosphate  (cytosol)
   Genes: PP_2368

4. galacturonate dehydrogenase (GALURDH), EC 1.1.1.203
   D Galacturonate + H2O + Nicotinamide adenine dinucleotide <-> D Galactarate + 2 H + Nicotinamide adenine dinucleotide reduced  (cytosol)
   Genes: PP_1171

5. glucoronate dehydrogenase (GLCURDH), EC 1.1.1.203
   D Glucuronate + H2O + Nicotinamide adenine dinucleotide <-> D Glucarate + 2 H + Nicotinamide adenine dinucleotide reduced  (cytosol)
   Genes: PP_1171